Path2Models BMID000000140381: Galactose metabolism
Organism: Leptothrix cholodnii (strain ATCC 51168 / LMG 8142 / SP-6)
27 reactions and 25 genes.
The model assigns no subsystems; reactions are grouped by the KEGG pathway of their KEGG reaction, so a group may be only a fragment of its pathway. Arrows are two-way because the pipeline did not curate directions.

1. alpha-D-Glucose 1-phosphate 1,6-phosphomutase (MNXR34277_i), EC 5.4.2.10, 5.4.2.2, 5.4.2.5, 5.4.2.6, 5.4.2.8
   alpha-D-glucose 6-phosphate(2-) <=> alpha-D-glucose 1-phosphate(2-)  (intracellular)
   Genes: Lcho_1888 or MetaCyc_GHYL_1915_MONOMER

2. UTP:alpha-D-glucose-1-phosphate uridylyltransferase (MNXR37123_i), EC 2.7.7.9
   H(+) + diphosphate(3-) + UDP-D-glucose(2-) <=> H(+) + UTP (3-) + alpha-D-glucose 1-phosphate(2-)  (intracellular)
   Genes: Lcho_3626 or MetaCyc_GHYL_3674_MONOMER

3. UDP-glucose:alpha-D-galactose-1-phosphate uridylyltransferase (MNXR56013_i), EC 2.7.7.12
   alpha-D-galactose 1-phosphate(2-) + UDP-D-glucose(2-) <=> alpha-D-glucose 1-phosphate(2-) + UDP-alpha-D-galactose  (intracellular)
   Genes: Lcho_3248 or MetaCyc_GHYL_3294_MONOMER

4. UDP-glucose 4-epimerase (MNXR55998_i), EC 5.1.3.2
   UDP-D-glucose(2-) <=> UDP-alpha-D-galactose  (intracellular)
   Genes: Lcho_3247 or Lcho_4008 or MetaCyc_GHYL_3293_MONOMER or MetaCyc_GHYL_4063_MONOMER

5. UTP:alpha-D-galactose-1-phosphate uridylyltransferase (MNXR55540_i), EC 2.7.7.10
   H(+) + diphosphate(3-) + UDP-alpha-D-galactose <=> H(+) + UTP (3-) + alpha-D-galactose 1-phosphate(2-)  (intracellular)
   Genes: Lcho_3248

6. ATP:D-galactose 1-phosphotransferase (MNXR32659_i), EC 2.7.1.6
   H(+) + alpha-D-galactose 1-phosphate(2-) + ADP <=> ATP + D-galactopyranose  (intracellular)
   Genes: Lcho_3249

7. R03634 (MNXR35877_i), EC 3.2.1.22
   raffinose + D-galactopyranose <=> stachyose + H2O  (intracellular)
   Genes: Lcho_3239 or Lcho_3246

8. Stachyose fructohydrolase (MNXR59507_i), EC 3.2.1.26
   stachyose + H2O <=> beta-D-fructofuranose + manninotriose  (intracellular)
   Genes: Lcho_3297

9. R05549 (MNXR59878_i), EC 3.2.1.22
   melibiose + D-galactopyranose <=> manninotriose + H2O  (intracellular)
   Genes: Lcho_3239 or Lcho_3246

10. sucrose glucohydrolase (MNXR55928_i), EC 3.2.1.10, 3.2.1.20, 3.2.1.26, 3.2.1.48
   sucrose + H2O <=> beta-D-fructofuranose + D-glucopyranose  (intracellular)
   Genes: Lcho_3217 or Lcho_3325 or Lcho_3326 or Lcho_3323

11. Raffinose fructohydrolase (MNXR55876_i), EC 3.2.1.26
   H2O + raffinose <=> melibiose + beta-D-fructofuranose  (intracellular)
   Genes: Lcho_3297

12. melibiose galactohydrolase (MNXR31035_i), EC 3.2.1.20, 3.2.1.22
   melibiose + H2O <=> D-glucopyranose + D-galactopyranose  (intracellular)
   Genes: Lcho_3239 or Lcho_3246

13. Raffinose galactohydrolase (MNXR32322_i), EC 3.2.1.22
   H2O + raffinose <=> sucrose + D-galactopyranose  (intracellular)
   Genes: Lcho_3239 or Lcho_3246

14. Galactosylglycerol galactohydrolase (MNXR31560_i), EC 3.2.1.22
   H2O + 3-beta-D-galactosyl-sn-glycerol <=> alditol + D-galactopyranose  (intracellular)
   Genes: Lcho_3239 or Lcho_3246

15. Epimelibiose galactohydrolase (MNXR31168_i), EC 3.2.1.22
   H2O + Epimelibiose <=> D-mannopyranose + D-galactopyranose  (intracellular)
   Genes: Lcho_3239 or Lcho_3246

16. Melibiitol galactohydrolase (MNXR55703_i), EC 3.2.1.22
   H2O + 1-O-β-D-glucopyranosyl-D-mannitol <=> D-glucitol + D-galactopyranose  (intracellular)
   Genes: Lcho_3239 or Lcho_3246

17. 3-O-alpha-D-Galactosyl-1D-myo-inositol galactohydrolase (MNXR31508_i), EC 3.2.1.22
   H2O + alpha-D-galactosyl-(1->3)-1D-myo-inositol <=> myo-inositol + D-galactopyranose  (intracellular)
   Genes: Lcho_3239 or Lcho_3246

18. Galactan galactohydrolase (MNXR59222_i), EC 3.2.1.23
   H2O + galactan <=> galactan + D-galactopyranose  (intracellular)
   Genes: Lcho_3245

19. UTP:D-Tagatose 6-phosphate 1-phosphotransferase (MNXR59464_i), EC 2.7.1.11
   2 H(+) + D-tagatose 1,6-bisphosphate + UDP <=> UTP (3-) + D-tagatofuranose 6-phosphate(2-)  (intracellular)
   Genes: Lcho_0041 or Lcho_3976

20. ATP:D-tagatose-6-phosphate 1-phosphotransferase (MNXR4173_i), EC 2.7.1.11, 2.7.1.144, 2.7.1.145, 2.7.1.56
   H(+) + D-tagatose 1,6-bisphosphate + ADP <=> ATP + D-tagatofuranose 6-phosphate(2-)  (intracellular)
   Genes: Lcho_0041 or Lcho_3976

21. CTP:D-Tagatose 6-phosphate 1-phosphotransferase (MNXR59463_i), EC 2.7.1.11
   2 H(+) + D-tagatose 1,6-bisphosphate + CDP <=> CTP(3-) + D-tagatofuranose 6-phosphate(2-)  (intracellular)
   Genes: Lcho_0041 or Lcho_3976

22. ITP:D-Tagatose 6-phosphate 1-phosphotransferase (MNXR59465_i), EC 2.7.1.11
   2 H(+) + D-tagatose 1,6-bisphosphate + IDP <=> ITP(3-) + D-tagatofuranose 6-phosphate(2-)  (intracellular)
   Genes: Lcho_0041 or Lcho_3976

23. D-Galactose 6-phosphate ketol-isomerase (MNXR55526_i), EC 5.3.1.26
   D-tagatofuranose 6-phosphate(2-) <=> D-galactose 6-phosphate  (intracellular)
   Genes: MetaCyc_GHYL_415_MONOMER

24. UDP-D-galactopyranose furanomutase (MNXR55999_i), EC 5.4.99.9
   UDP-alpha-D-galactose <=> UDP-alpha-D-galactofuranose  (intracellular)

25. ATP:alpha-D-glucose 6-phosphotransferase (MNXR14890_i), EC 2.7.1.1, 2.7.1.2
   H(+) + alpha-D-glucose 6-phosphate(2-) + ADP <=> ATP + alpha-D-glucose  (intracellular)
   Genes: Lcho_1691 or Lcho_3330

26. alpha-D-Glucose 6-phosphate phosphohydrolase (MNXR14892_i), EC 3.1.3.9
   H2O + alpha-D-glucose 6-phosphate(2-) <=> phosphate + alpha-D-glucose  (intracellular)
   Genes: Lcho_1691 or Lcho_3330

27. N-acetyl-D-galactosamine 6-phosphate amidohydrolase (MNXR59797_i), EC 3.5.1.25
   H2O + N-acetyl-D-galactosamine 6-phosphate <=> acetate + D-galactosamine 6-phosphate  (intracellular)
   Genes: MetaCyc_GHYL_4273_MONOMER